One subsystem of AGORA2 Campylobacter coli 1909, a genome-scale metabolic model of Campylobacter coli 1909, version 2.01: 15 reactions and 17 genes.

- Aminoacetaldehyde + Water + Nicotinamide adenine dinucleotide <-> Glycine + 2 proton + Nicotinamide adenine dinucleotide - reduced in the cytosol. aldehyde dehydrogenase (aminoacetaldehyde, nad[c]) (EC 1.2.1.3), encoded by aldA. MetaNetX MNXR27865.
- Acetyl-CoA + Carboxybiotin-carboxyl-carrier protein -> Holocarboxylase (biotin covalent bound to Lys residue of apoC) + Malonyl-CoA in the cytosol. Acetyl-CoA:carbon-dioxide ligase (ADP-forming) (EC 6.4.1.2), encoded by CCO55_RS04735 and CCO55_RS00775. MetaNetX MNXR48676.
- Acetate + ATP <-> Acetyl phosphate + ADP in the cytosol. acetate kinase (EC 2.7.2.1), encoded by FOC43_RS04170 or CCO55_RS01880. MetaNetX MNXR390.
- Acetyl-CoA + hydrogenphosphate <-> Acetyl phosphate + Coenzyme A in the cytosol. phosphotransacetylase (EC 2.3.1.8), encoded by CCO55_RS01875 or WP_002784232.1. MetaNetX MNXR4502.
- (R)-Acetoin <-> (S)-Acetoin in the cytosol. (R)-Acetoin racemase, encoded by CCO55_RS00825 or rpe.
- Nicotinamide adenine dinucleotide + (S)-2-Hydroxyglutarate <-> 2-Oxoglutarate + proton + Nicotinamide adenine dinucleotide - reduced in the cytosol. (S)-alpha-hydroxyglutarate dehydrogenase, encoded by WP_002816644.1.
- D-Glyceraldehyde + proton + Nicotinamide adenine dinucleotide - reduced <-> Glycerol + Nicotinamide adenine dinucleotide in the cytosol. alcohol dehydrogenase (glycerol) (EC 1.1.1.1), encoded by WP_002788731.1 or CCO55_RS04125. MetaNetX MNXR68334.
- Water + (S)-lactaldehyde + Nicotinamide adenine dinucleotide -> 2 proton + L-lactate + Nicotinamide adenine dinucleotide - reduced in the cytosol. Lactaldehyde Dehydrogenase (EC 1.2.1.22), encoded by CCO55_RS01040. Rhea 14280; KEGG R01446; MetaNetX MNXR101018.
- 2 Ferricytochrome c + L-lactate -> 2 Ferrocytochrome C + 2 proton + Pyruvate in the cytosol. L-Lactate dehydrogenase, irreversible, encoded by CCO55_RS05720.
- 2-Oxobutanoate + proton + Pyruvate -> (S)-2-Aceto-2-hydroxybutanoate + Carbon dioxide in the cytosol. 2-aceto-2-hydroxybutanoate synthase (EC 2.2.1.6), encoded by WP_002816919.1. MetaNetX MNXR76182.
- D-lactate + Nicotinamide adenine dinucleotide <-> proton + Nicotinamide adenine dinucleotide - reduced + Pyruvate in the cytosol. D-Lactate Dehydrogenase (EC 1.1.1.28), no gene assigned. Rhea 16372; KEGG R00704; MetaNetX MNXR101037.
- Acetyl-CoA + Carbon dioxide + Reduced ferredoxin <-> Coenzyme A + Oxidized ferredoxin + proton + Pyruvate in the cytosol. Pyruvate-flavodoxin oxidoreductase (EC 1.2.7.-) (EC 1.2.7.1), encoded by CCO55_RS02720. MetaNetX MNXR84837.
- L-lactate + Ubiquinone-8 -> Pyruvate + Ubiquinol-8 in the cytosol. L-Lactate dehydrogenase (ubiquinone) (EC 1.1.2.3), encoded by CCO55_RS05720. MetaNetX MNXR55668.
- L-lactate + Menaquinone 8 -> Menaquinol 8 + Pyruvate in the cytosol. L-Lactate dehydrogenase (menaquinone) (EC 1.1.2.3), encoded by CCO55_RS05720. MetaNetX MNXR69304.
- L-malate + Nicotinamide adenine dinucleotide phosphate -> Carbon dioxide + Nicotinamide adenine dinucleotide phosphate - reduced + Pyruvate in the cytosol. Malic Enzyme (NADP) (EC 1.1.1.40), encoded by CCO55_RS03305. Rhea 18256; KEGG R00216; MetaNetX MNXR101443.

Subsystem: Pyruvate metabolism